Pantothenate and coa biosynthesis in Saccharomyces cerevisiae S288C
Subsystem of Model Exported from COBRA Toolbox (hongzhonglu/yeast_GEM_multi_omics_analysis), a genome-scale metabolic model of Saccharomyces cerevisiae S288C. It holds 9 reactions and 10 genes.

reaction | equation | compartment | EC | gene rule | PMID
2-dehydropantoate 2-reductase | 2-dehydropantoate + H+ + NADPH → (R)-pantoate + NADP(+) | cytoplasm | - | PAN5 [YHR063C] | -
pantothenate synthase | (R)-pantoate + ATP + beta-alanine → (R)-pantothenate + AMP + diphosphate + H+ | cytoplasm | - | PAN6 [YIL145C] | -
pantothenate kinase | (R)-pantothenate + ATP → (R)-4'-phosphopantothenic acid + ADP + H+ | cytoplasm | - | CAB1 [YDR531W] | -
phosphopantothenate-cysteine ligase | (R)-4'-phosphopantothenic acid + CTP + L-cysteine → CMP + diphosphate + H+ + N-[(R)-4-phosphonopantothenoyl]-L-cysteine | cytoplasm | - | CAB2 [YIL083C] | -
phosphopantothenoylcysteine decarboxylase | H+ + N-[(R)-4-phosphonopantothenoyl]-L-cysteine → CO2 + pantetheine 4'-phosphate | cytoplasm | - | CAB3 [YKL088W] and SIS2 [YKR072C] and VHS3 [YOR054C] | -
pantetheine-phosphate adenylyltransferase | ATP + H+ + pantetheine 4'-phosphate → 3'-dephospho-CoA + diphosphate | cytoplasm | - | CAB4 [YGR277C] | -
dephospho-CoA kinase | 3'-dephospho-CoA + ATP → ADP + CoA + H+ | cytoplasm | - | CAB5 [YDR196C] | -
3-methyl-2-oxobutanoate hydroxymethyltransferase | 3-methyl-2-oxobutanoate + 5,10-methylenetetrahydrofolate + H2O → 2-dehydropantoate + THF | cytoplasm | - | ECM31 [YBR176W] | -
panthetheine-phosphate adenylyltransferase | ATP + H+ + pantetheine 4'-phosphate → 3'-dephospho-CoA + diphosphate | cytoplasm | - | - | -

Genes: PAN5, ECM31, CAB4, CAB1, PAN6, CAB2, CAB3, SIS2, VHS3, CAB5